One subsystem of blankName (saracardoso/Metabolic_Models), a genome-scale metabolic model of Homo sapiens: 8 reactions and 7 genes.

reaction | equation | compartment | EC | gene rule | PMID
MAR03861 | 3-sulfinoalanine + AKG + H+ => 3-sulfinylpyruvic acid + glutamate | cytosol | 2.6.1.1 | GOT1 | -
MAR03851 | 3-sulfinylpyruvic acid + H2O => H+ + pyruvate + sulfite | cytosol | - | - | -
MAR03866 | 3-sulfinylpyruvic acid + H2O => H+ + pyruvate + sulfite | mitochondria | - | - | - Closed in the default model.
MAR03915 | SAM + THF => 5-methyl-THF + SAH | cytosol | 2.1.1.8 | HNMT | -
MAR04084 | H2O + PAP => AMP + Pi | cytosol | 3.1.3.7 | BPNT2 or BPNT1 | 10224133
MAR04187 | H2O + PAPS => adenylyl sulfate + Pi | cytosol | 3.1.3.7 | BPNT2 or BPNT1 | 10224133 Closed in the default model.
MAR04701 | dimethylglycine + H+ + SAH => SAM + sarcosine | cytosol | 1.5.8.4 | SARDH or DMGDH | - Closed in the default model.
MAR04840 | H2O + H2S2O3 => 2 H+ + H2S + sulfate | cytosol | 1.1.1.50 | AKR1C4 | - Closed in the default model.

Subsystem: Sulfur metabolism